Organism: Pseudomonas aeruginosa PAO1
Source: PAMDB

Proteins:
Glycerol-3-phosphate acyltransferase (plsB, PA3673); Phosphatidylserine decarboxylase proenzyme (psd, PA4957)

Metabolites:
Coenzyme A; Phosphate; Dihydroxyacetone phosphate; L-Serine; Carbon dioxide; Water; NADP; NADPH; Pyrophosphate; Hydrogen Ion; PE(16:1(9Z)/16:0); Cytidine triphosphate; Cytidine monophosphate; PG(16:1(9Z)/16:1(9Z)); PS(16:1(9Z)/16:0); Glycerol 3-phosphate; PGP(16:1(9Z)/16:1(9Z)); Stearoyl-CoA; Ethanolamine

Pathway: phospholipid biosynthesis CL(16:0/16:1(9Z)/16:1(9Z)/16:1(9Z))